One subsystem of model_synecho (BioSystemsUM/biomeneco), a genome-scale metabolic model of an organism or community that the file does not name: 15 reactions and 12 genes.

reaction | equation | compartment | EC | gene rule | PMID
di-trans,poly-cis-Undecaprenyl diphosphate + H2O => di-trans,poly-cis-Undecaprenyl phosphate + Orthophosphate | di-trans,poly-cis-Undecaprenyl diphosphate + H2O → di-trans,poly-cis-Undecaprenyl phosphate + Orthophosphate | cytoplasmic | 3.6.1.27 | WP_010873439.1 | -
UDP-N-acetylmuramoyl-L-alanyl-D-glutamyl-6-carboxy-L-lysyl-D-alanyl-D-alanine + di-trans,poly-cis-Undecaprenyl phosphate <=> UMP + Undecaprenyl-diphospho-N-acetylmuramoyl-L-alanyl-D-glutamyl-meso-2,6-diaminopimeloyl-D-alanyl-D-alanine | di-trans,poly-cis-Undecaprenyl phosphate + UDP-N-acetylmuramoyl-L-alanyl-D-glutamyl-6-carboxy-L-lysyl-D-alanyl-D-alanine ⇌ Undecaprenyl-diphospho-N-acetylmuramoyl-L-alanyl-D-glutamyl-meso-2,6-diaminopimeloyl-D-alanyl-D-alanine + UMP + H+ | cytoplasmic | 2.7.8.13 | WP_010873992.1 | -
UDPMurNAc(oyl-L-Ala-D-gamma-Glu-L-Lys-D-Ala-D-Ala) + di-trans,poly-cis-Undecaprenyl phosphate <=> UMP + MurAc(oyl-L-Ala-D-gamma-Glu-L-Lys-D-Ala-D-Ala)-diphospho-undecaprenol | di-trans,poly-cis-Undecaprenyl phosphate + UDPMurNAc(oyl-L-Ala-D-gamma-Glu-L-Lys-D-Ala-D-Ala) ⇌ MurAc(oyl-L-Ala-D-gamma-Glu-L-Lys-D-Ala-D-Ala)-diphospho-undecaprenol + UMP + H+ | cytoplasmic | 2.7.8.13 | WP_010873992.1 | -
MurAc(oyl-L-Ala-D-gamma-Glu-L-Lys-D-Ala-D-Ala)-diphospho-undecaprenol + UDP-N-acetyl-alpha-D-glucosamine <=> Undecaprenyl-diphospho-N-acetylmuramoyl-(N-acetylglucosamine)-L-alanyl-gamma-D-glutamyl-L-lysyl-D-alanyl-D-alanine + UDP | UDP-N-acetyl-alpha-D-glucosamine + MurAc(oyl-L-Ala-D-gamma-Glu-L-Lys-D-Ala-D-Ala)-diphospho-undecaprenol ⇌ UDP + Undecaprenyl-diphospho-N-acetylmuramoyl-(N-acetylglucosamine)-L-alanyl-gamma-D-glutamyl-L-lysyl-D-alanyl-D-alanine + H+ | cytoplasmic | 2.4.1.227 | WP_020861913.1 | -
ATP + Undecaprenyl-diphospho-N-acetylmuramoyl-(N-acetylglucosamine)-L-alanyl-gamma-D-glutamyl-L-lysyl-D-alanyl-D-alanine + Ammonia => ADP + Orthophosphate + Undecaprenyl-diphospho-N-acetylmuramoyl-(N-acetylglucosamine)-L-alanyl-D-isoglutaminyl-L-lysyl-D-alanyl-D-alanine | Undecaprenyl-diphospho-N-acetylmuramoyl-(N-acetylglucosamine)-L-alanyl-gamma-D-glutamyl-L-lysyl-D-alanyl-D-alanine + Ammonia + ATP → Undecaprenyl-diphospho-N-acetylmuramoyl-(N-acetylglucosamine)-L-alanyl-D-isoglutaminyl-L-lysyl-D-alanyl-D-alanine + ADP + Orthophosphate + H+ | cytoplasmic | 6.3.5.13 | WP_010872412.1 or WP_010873018.1 | -
Undecaprenyl-diphospho-N-acetylmuramoyl-L-alanyl-D-glutamyl-meso-2,6-diaminopimeloyl-D-alanyl-D-alanine + UDP-N-acetyl-alpha-D-glucosamine <=> Undecaprenyl-diphospho-N-acetylmuramoyl-(N-acetylglucosamine)-L-alanyl-D-glutamyl-meso-2,6-diaminopimeloyl-D-alanyl-D-alanine + UDP | UDP-N-acetyl-alpha-D-glucosamine + Undecaprenyl-diphospho-N-acetylmuramoyl-L-alanyl-D-glutamyl-meso-2,6-diaminopimeloyl-D-alanyl-D-alanine ⇌ UDP + Undecaprenyl-diphospho-N-acetylmuramoyl-(N-acetylglucosamine)-L-alanyl-D-glutamyl-meso-2,6-diaminopimeloyl-D-alanyl-D-alanine + H+ | cytoplasmic | 2.4.1.227 | WP_020861913.1 | -
UDP-N-acetyl-alpha-D-glucosamine + Phosphoenolpyruvate => Orthophosphate + UDP-N-acetyl-3-(1-carboxyvinyl)-D-glucosamine | Phosphoenolpyruvate + UDP-N-acetyl-alpha-D-glucosamine → Orthophosphate + UDP-N-acetyl-3-(1-carboxyvinyl)-D-glucosamine | cytoplasmic | 2.5.1.7 | WP_010873426.1 | -
UDP-N-acetylmuramate + NADP+ <=> UDP-N-acetyl-3-(1-carboxyvinyl)-D-glucosamine + NADPH + H+ | NADP+ + UDP-N-acetylmuramate ⇌ NADPH + UDP-N-acetyl-3-(1-carboxyvinyl)-D-glucosamine + H+ | cytoplasmic | 1.3.1.98 | WP_010874117.1 | -
UDP-N-acetylmuramate + NAD+ <=> UDP-N-acetyl-3-(1-carboxyvinyl)-D-glucosamine + NADH + H+ | UDP-N-acetylmuramate + NAD+ ⇌ NADH + UDP-N-acetyl-3-(1-carboxyvinyl)-D-glucosamine + H+ | cytoplasmic | 1.3.1.98 | WP_010874117.1 | -
ATP + UDP-N-acetylmuramate + L-Alanine => ADP + Orthophosphate + UDP-N-acetylmuramoyl-L-alanine | L-Alanine + ATP + UDP-N-acetylmuramate → ADP + Orthophosphate + H+ + UDP-N-acetylmuramoyl-L-alanine | cytoplasmic | 6.3.2.8 | WP_010874116.1 | -
ATP + UDP-N-acetylmuramoyl-L-alanine + D-Glutamate => ADP + Orthophosphate + UDP-N-acetylmuramoyl-L-alanyl-D-glutamate | D-Glutamate + ATP + UDP-N-acetylmuramoyl-L-alanine → ADP + UDP-N-acetylmuramoyl-L-alanyl-D-glutamate + Orthophosphate | cytoplasmic | 6.3.2.9 | WP_010872343.1 | -
ATP + UDP-N-acetylmuramoyl-L-alanyl-D-glutamate + meso-2,6-Diaminoheptanedioate => ADP + Orthophosphate + UDP-N-acetylmuramoyl-L-alanyl-gamma-D-glutamyl-meso-2,6-diaminopimelate | UDP-N-acetylmuramoyl-L-alanyl-D-glutamate + ATP + meso-2,6-Diaminoheptanedioate → ADP + UDP-N-acetylmuramoyl-L-alanyl-gamma-D-glutamyl-meso-2,6-diaminopimelate + Orthophosphate + H+ | cytoplasmic | 6.3.2.13 | WP_010874039.1 | -
ATP + UDP-N-acetylmuramoyl-L-alanyl-gamma-D-glutamyl-meso-2,6-diaminopimelate + D-Alanyl-D-alanine => ADP + Orthophosphate + UDP-N-acetylmuramoyl-L-alanyl-D-glutamyl-6-carboxy-L-lysyl-D-alanyl-D-alanine | UDP-N-acetylmuramoyl-L-alanyl-gamma-D-glutamyl-meso-2,6-diaminopimelate + ATP + D-Alanyl-D-alanine → ADP + UDP-N-acetylmuramoyl-L-alanyl-D-glutamyl-6-carboxy-L-lysyl-D-alanyl-D-alanine + Orthophosphate + H+ | cytoplasmic | 6.3.2.10 | WP_010872794.1 | -
ATP + 2 D-Alanine => ADP + Orthophosphate + D-Alanyl-D-alanine | 2 D-Alanine + ATP → ADP + Orthophosphate + D-Alanyl-D-alanine + H+ | cytoplasmic | 6.3.2.4 | WP_010872307.1 | -
ATP + UDP-N-acetylmuramoyl-L-alanyl-gamma-D-glutamyl-L-lysine + D-Alanyl-D-alanine => ADP + Orthophosphate + UDPMurNAc(oyl-L-Ala-D-gamma-Glu-L-Lys-D-Ala-D-Ala) | ATP + UDP-N-acetylmuramoyl-L-alanyl-gamma-D-glutamyl-L-lysine + D-Alanyl-D-alanine → UDPMurNAc(oyl-L-Ala-D-gamma-Glu-L-Lys-D-Ala-D-Ala) + ADP + Orthophosphate + H+ | cytoplasmic | 6.3.2.10 | WP_010872794.1 | -

Genes: WP_010873439.1, WP_010872343.1, WP_010873992.1, WP_010872794.1, WP_010874039.1, WP_020861913.1, WP_010873426.1, WP_010874117.1, WP_010874116.1, WP_010872307.1, WP_010872412.1, WP_010873018.1

Subsystem: Peptidoglycan biosynthesis